One subsystem of Model Exported from COBRA Toolbox (hongzhonglu/yeast_GEM_multi_omics_analysis), a genome-scale metabolic model of Saccharomyces cerevisiae S288C: 314 reactions and 24 genes (part 1 of 3).

reaction | equation | compartment | EC | gene rule | PMID
ethanolamine kinase | ATP + ethanolamine -> ADP + H+ + O-phosphoethanolamine | cytoplasm | - | EKI1 or CKI1 | -
glycerol-3-phosphate dehydrogenase (NAD) | dihydroxyacetone phosphate + H+ + NADH -> glycerol 3-phosphate + NAD | cytoplasm | - | GPD1 or GPD2 | -
glycerophosphodiester phosphodiesterase (glycerophosphocholine) | H2O + sn-glycero-3-phosphocholine -> choline + glycerol 3-phosphate + H+ | cytoplasm | - | GDE1 | -
acyl dhap reductase (16:0), ER membrane | H+ + NADPH + acylglycerone phosphate (16:0) -> NADP(+) + 1-acyl-sn-glycerol 3-phosphate (16:0) | cytoplasm | - | AYR1 | -
acyl dhap reductase (16:1), ER membrane | H+ + NADPH + acylglycerone phosphate (16:1) -> NADP(+) + 1-acyl-sn-glycerol 3-phosphate (16:1) | cytoplasm | - | AYR1 | -
acyl dhap reductase (18:0), ER membrane | H+ + NADPH + acylglycerone phosphate (18:0) -> NADP(+) + 1-acyl-sn-glycerol 3-phosphate (18:0) | cytoplasm | - | AYR1 | -
acyl dhap reductase (18:1), ER membrane | H+ + NADPH + acylglycerone phosphate (18:1) -> NADP(+) + 1-acyl-sn-glycerol 3-phosphate (18:1) | cytoplasm | - | AYR1 | -
acyl dhap reductase (16:0), lipid particle | H+ + acylglycerone phosphate (16:0) + NADPH -> 1-acyl-sn-glycerol 3-phosphate (16:0) + NADP(+) | cytoplasm | - | AYR1 | -
acyl dhap reductase (16:1), lipid particle | H+ + acylglycerone phosphate (16:1) + NADPH -> 1-acyl-sn-glycerol 3-phosphate (16:1) + NADP(+) | cytoplasm | - | AYR1 | -
acyl dhap reductase (18:0), lipid particle | H+ + acylglycerone phosphate (18:0) + NADPH -> 1-acyl-sn-glycerol 3-phosphate (18:0) + NADP(+) | cytoplasm | - | AYR1 | -
acyl dhap reductase (18:1), lipid particle | H+ + acylglycerone phosphate (18:1) + NADPH -> 1-acyl-sn-glycerol 3-phosphate (18:1) + NADP(+) | cytoplasm | - | AYR1 | -
CDP-diacylglycerol synthase (1-16:0, 2-16:1), ER membrane | H+ + phosphatidate (1-16:0, 2-16:1) + CTP <-> diphosphate + CDP-diacylglycerol (1-16:0, 2-16:1) | cytoplasm | - | CDS1 | -
PS synthase (1-16:0, 2-16:1), ER membrane | CDP-diacylglycerol (1-16:0, 2-16:1) + L-serine -> 2 H+ + CMP + phosphatidyl-L-serine (1-16:0, 2-16:1) | cytoplasm | - | CHO1 | -
CDP-diacylglycerol synthase (1-16:1, 2-16:1), ER membrane | H+ + phosphatidate (1-16:1, 2-16:1) + CTP <-> diphosphate + CDP-diacylglycerol (1-16:1, 2-16:1) | cytoplasm | - | CDS1 | -
PS synthase (1-16:1, 2-16:1), ER membrane | CDP-diacylglycerol (1-16:1, 2-16:1) + L-serine -> 2 H+ + CMP + phosphatidyl-L-serine (1-16:1, 2-16:1) | cytoplasm | - | CHO1 | -
CDP-diacylglycerol synthase (1-18:0, 2-16:1), ER membrane | H+ + phosphatidate (1-18:0, 2-16:1) + CTP <-> diphosphate + CDP-diacylglycerol (1-18:0, 2-16:1) | cytoplasm | - | CDS1 | -
PS synthase (1-18:0, 2-16:1), ER membrane | CDP-diacylglycerol (1-18:0, 2-16:1) + L-serine -> 2 H+ + CMP + phosphatidyl-L-serine (1-18:0, 2-16:1) | cytoplasm | - | CHO1 | -
CDP-diacylglycerol synthase (1-18:1, 2-16:1), ER membrane | H+ + phosphatidate (1-18:1, 2-16:1) + CTP <-> diphosphate + CDP-diacylglycerol (1-18:1, 2-16:1) | cytoplasm | - | CDS1 | -
CDP-diacylglycerol synthase (1-16:0, 2-18:1), ER membrane | H+ + phosphatidate (1-16:0, 2-18:1) + CTP <-> diphosphate + CDP-diacylglycerol (1-16:0, 2-18:1) | cytoplasm | - | CDS1 | -
PS synthase (1-16:0, 2-18:1), ER membrane | CDP-diacylglycerol (1-16:0, 2-18:1) + L-serine -> 2 H+ + CMP + phosphatidyl-L-serine (1-16:0, 2-18:1) | cytoplasm | - | CHO1 | -
CDP-diacylglycerol synthase (1-16:1, 2-18:1), ER membrane | H+ + phosphatidate (1-16:1, 2-18:1) + CTP <-> diphosphate + CDP-diacylglycerol (1-16:1, 2-18:1) | cytoplasm | - | CDS1 | -
CDP-diacylglycerol synthase (1-18:0, 2-18:1), ER membrane | H+ + phosphatidate (1-18:0, 2-18:1) + CTP <-> diphosphate + CDP-diacylglycerol (1-18:0, 2-18:1) | cytoplasm | - | CDS1 | -
CDP-diacylglycerol synthase (1-18:1, 2-18:1), ER membrane | H+ + phosphatidate (1-18:1, 2-18:1) + CTP <-> diphosphate + CDP-diacylglycerol (1-18:1, 2-18:1) | cytoplasm | - | CDS1 | -
CDP-diacylglycerol synthase (1-16:0, 2-16:1), mitochondrial membrane | phosphatidate (1-16:0, 2-16:1) + CTP + H+ <-> diphosphate + CDP-diacylglycerol (1-16:0, 2-16:1) | cytoplasm | - | CDS1 | -
CDP-diacylglycerol synthase (1-16:1, 2-16:1), mitochondrial membrane | CTP + H+ + phosphatidate (1-16:1, 2-16:1) <-> diphosphate + CDP-diacylglycerol (1-16:1, 2-16:1) | cytoplasm | - | CDS1 | -
CDP-diacylglycerol synthase (1-18:0, 2-16:1), mitochondrial membrane | CTP + H+ + phosphatidate (1-18:0, 2-16:1) <-> diphosphate + CDP-diacylglycerol (1-18:0, 2-16:1) | cytoplasm | - | CDS1 | -
phosphatidylglycerolphosphate synthase (1-18:0, 2-16:1), mitochondrial membrane | CDP-diacylglycerol (1-18:0, 2-16:1) + glycerol 3-phosphate -> CMP + 3-(3-sn-phosphatidyl)-sn-glycerol 1-phosphate (1-18:0, 2-16:1) | cytoplasm | - | PGS1 | -
PGP phosphatase (1-18:0, 2-16:1), mitochondrial membrane | 3-(3-sn-phosphatidyl)-sn-glycerol 1-phosphate (1-18:0, 2-16:1) + H2O -> 2 H+ + phosphate + phosphatidylglycerol (1-18:0, 2-16:1) | cytoplasm | - | GEP4 | -
PG phospholipase C (1-18:0, 2-16:1), mitochondrial membrane | H2O + phosphatidylglycerol (1-18:0, 2-16:1) -> 2 H+ + glycerol 3-phosphate + diglyceride (1-18:0, 2-16:1) | cytoplasm | - | PGC1 | -
CL synthase (1-18:0, 2-16:1, 3-16:0, 4-16:1), mitochondrial membrane | CDP-diacylglycerol (1-18:0, 2-16:1) + phosphatidylglycerol (1-16:0, 2-16:1) -> 2 H+ + CMP + cardiolipin (1-18:0, 2-16:1, 3-16:0, 4-16:1) | cytoplasm | - | CRD1 | -
CL (1-18:0, 2-16:1, 3-16:0, 4-16:1) phospholipase (3-position), mitochondrial membrane | H2O + cardiolipin (1-18:0, 2-16:1, 3-16:0, 4-16:1) -> H+ + palmitate + monolysocardiolipin (1-18:0, 2-16:1, 4-16:1) | cytoplasm | - | CLD1 | -
MLCL (1-18:0, 2-16:1, 4-16:1):PC (1-16:0, 2-16:1) acyltransferase, mitochondrial membrane | monolysocardiolipin (1-18:0, 2-16:1, 4-16:1) + phosphatidylcholine (1-16:0, 2-16:1) <-> cardiolipin (1-18:0, 2-16:1, 3-16:1, 4-16:1) + 1-acylglycerophosphocholine (16:0) | cytoplasm | - | TAZ1 | -
MLCL (1-18:0, 2-16:1, 4-16:1):PC (1-16:1, 2-16:1) acyltransferase, mitochondrial membrane | monolysocardiolipin (1-18:0, 2-16:1, 4-16:1) + phosphatidylcholine (1-16:1, 2-16:1) <-> cardiolipin (1-18:0, 2-16:1, 3-16:1, 4-16:1) + 1-acylglycerophosphocholine (16:1) | cytoplasm | - | TAZ1 | -
MLCL (1-18:0, 2-16:1, 4-16:1):PC (1-18:0, 2-16:1) acyltransferase, mitochondrial membrane | monolysocardiolipin (1-18:0, 2-16:1, 4-16:1) + phosphatidylcholine (1-18:0, 2-16:1) <-> cardiolipin (1-18:0, 2-16:1, 3-16:1, 4-16:1) + 1-acylglycerophosphocholine (18:0) | cytoplasm | - | TAZ1 | -
MLCL (1-18:0, 2-16:1, 4-16:1):PC (1-18:1, 2-16:1) acyltransferase, mitochondrial membrane | monolysocardiolipin (1-18:0, 2-16:1, 4-16:1) + phosphatidylcholine (1-18:1, 2-16:1) <-> cardiolipin (1-18:0, 2-16:1, 3-16:1, 4-16:1) + 1-acylglycerophosphocholine (18:1) | cytoplasm | - | TAZ1 | -
MLCL (2-16:1, 3-16:0, 4-16:1):PC (1-18:1, 2-16:1) acyltransferase, mitochondrial membrane | monolysocardiolipin (2-16:1, 3-16:0, 4-16:1) + phosphatidylcholine (1-18:1, 2-16:1) <-> cardiolipin (1-16:1, 2-16:1, 3-16:0, 4-16:1) + 1-acylglycerophosphocholine (18:1) | cytoplasm | - | TAZ1 | -
MLCL (2-16:1, 3-16:0, 4-16:1):PC (1-16:0, 2-16:1) acyltransferase, mitochondrial membrane | monolysocardiolipin (2-16:1, 3-16:0, 4-16:1) + phosphatidylcholine (1-16:0, 2-16:1) <-> cardiolipin (1-16:1, 2-16:1, 3-16:0, 4-16:1) + 1-acylglycerophosphocholine (16:0) | cytoplasm | - | TAZ1 | -
MLCL (2-16:1, 3-16:0, 4-16:1):PC (1-16:1, 2-16:1) acyltransferase, mitochondrial membrane | monolysocardiolipin (2-16:1, 3-16:0, 4-16:1) + phosphatidylcholine (1-16:1, 2-16:1) <-> cardiolipin (1-16:1, 2-16:1, 3-16:0, 4-16:1) + 1-acylglycerophosphocholine (16:1) | cytoplasm | - | TAZ1 | -
MLCL (2-16:1, 3-16:0, 4-16:1):PC (1-18:0, 2-16:1) acyltransferase, mitochondrial membrane | monolysocardiolipin (2-16:1, 3-16:0, 4-16:1) + phosphatidylcholine (1-18:0, 2-16:1) <-> cardiolipin (1-16:1, 2-16:1, 3-16:0, 4-16:1) + 1-acylglycerophosphocholine (18:0) | cytoplasm | - | TAZ1 | -
MLCL (2-16:1, 3-16:0, 4-16:1):PC (1-18:0, 2-18:1) acyltransferase, mitochondrial membrane | monolysocardiolipin (2-16:1, 3-16:0, 4-16:1) + phosphatidylcholine (1-18:0, 2-18:1) <-> cardiolipin (1-18:1, 2-16:1, 3-16:0, 4-16:1) + 1-acylglycerophosphocholine (18:0) | cytoplasm | - | TAZ1 | -
MLCL (2-16:1, 3-16:0, 4-16:1):PC (1-16:0, 2-18:1) acyltransferase, mitochondrial membrane | monolysocardiolipin (2-16:1, 3-16:0, 4-16:1) + phosphatidylcholine (1-16:0, 2-18:1) <-> cardiolipin (1-18:1, 2-16:1, 3-16:0, 4-16:1) + 1-acylglycerophosphocholine (16:0) | cytoplasm | - | TAZ1 | -
MLCL (2-16:1, 3-16:0, 4-16:1):PC (1-16:1, 2-18:1) acyltransferase, mitochondrial membrane | monolysocardiolipin (2-16:1, 3-16:0, 4-16:1) + phosphatidylcholine (1-16:1, 2-18:1) <-> cardiolipin (1-18:1, 2-16:1, 3-16:0, 4-16:1) + 1-acylglycerophosphocholine (16:1) | cytoplasm | - | TAZ1 | -
MLCL (2-16:1, 3-16:0, 4-16:1):PC (1-18:1, 2-18:1) acyltransferase, mitochondrial membrane | monolysocardiolipin (2-16:1, 3-16:0, 4-16:1) + phosphatidylcholine (1-18:1, 2-18:1) <-> cardiolipin (1-18:1, 2-16:1, 3-16:0, 4-16:1) + 1-acylglycerophosphocholine (18:1) | cytoplasm | - | TAZ1 | -
MLCL (2-16:1, 3-16:1, 4-16:1):PC (1-18:1, 2-16:1) acyltransferase, mitochondrial membrane | monolysocardiolipin (2-16:1, 3-16:1, 4-16:1) + phosphatidylcholine (1-18:1, 2-16:1) <-> cardiolipin (1-16:1, 2-16:1, 3-16:1, 4-16:1) + 1-acylglycerophosphocholine (18:1) | cytoplasm | - | TAZ1 | -
MLCL (2-16:1, 3-16:1, 4-16:1):PC (1-16:0, 2-16:1) acyltransferase, mitochondrial membrane | monolysocardiolipin (2-16:1, 3-16:1, 4-16:1) + phosphatidylcholine (1-16:0, 2-16:1) <-> cardiolipin (1-16:1, 2-16:1, 3-16:1, 4-16:1) + 1-acylglycerophosphocholine (16:0) | cytoplasm | - | TAZ1 | -
MLCL (2-16:1, 3-16:1, 4-16:1):PC (1-16:1, 2-16:1) acyltransferase, mitochondrial membrane | monolysocardiolipin (2-16:1, 3-16:1, 4-16:1) + phosphatidylcholine (1-16:1, 2-16:1) <-> cardiolipin (1-16:1, 2-16:1, 3-16:1, 4-16:1) + 1-acylglycerophosphocholine (16:1) | cytoplasm | - | TAZ1 | -
MLCL (2-16:1, 3-16:1, 4-16:1):PC (1-18:0, 2-16:1) acyltransferase, mitochondrial membrane | monolysocardiolipin (2-16:1, 3-16:1, 4-16:1) + phosphatidylcholine (1-18:0, 2-16:1) <-> cardiolipin (1-16:1, 2-16:1, 3-16:1, 4-16:1) + 1-acylglycerophosphocholine (18:0) | cytoplasm | - | TAZ1 | -
MLCL (1-16:1, 2-16:1, 4-16:1):PC (1-16:0, 2-16:1) acyltransferase, mitochondrial membrane | monolysocardiolipin (1-16:1, 2-16:1, 4-16:1) + phosphatidylcholine (1-16:0, 2-16:1) <-> cardiolipin (1-16:1, 2-16:1, 3-16:1, 4-16:1) + 1-acylglycerophosphocholine (16:0) | cytoplasm | - | TAZ1 | -
MLCL (1-16:1, 2-16:1, 4-16:1):PC (1-16:1, 2-16:1) acyltransferase, mitochondrial membrane | monolysocardiolipin (1-16:1, 2-16:1, 4-16:1) + phosphatidylcholine (1-16:1, 2-16:1) <-> cardiolipin (1-16:1, 2-16:1, 3-16:1, 4-16:1) + 1-acylglycerophosphocholine (16:1) | cytoplasm | - | TAZ1 | -
MLCL (1-16:1, 2-16:1, 4-16:1):PC (1-18:0, 2-16:1) acyltransferase, mitochondrial membrane | monolysocardiolipin (1-16:1, 2-16:1, 4-16:1) + phosphatidylcholine (1-18:0, 2-16:1) <-> cardiolipin (1-16:1, 2-16:1, 3-16:1, 4-16:1) + 1-acylglycerophosphocholine (18:0) | cytoplasm | - | TAZ1 | -
MLCL (1-16:1, 2-16:1, 4-16:1):PC (1-18:1, 2-16:1) acyltransferase, mitochondrial membrane | monolysocardiolipin (1-16:1, 2-16:1, 4-16:1) + phosphatidylcholine (1-18:1, 2-16:1) <-> cardiolipin (1-16:1, 2-16:1, 3-16:1, 4-16:1) + 1-acylglycerophosphocholine (18:1) | cytoplasm | - | TAZ1 | -
MLCL (2-16:1, 3-16:1, 4-16:1):PC (1-18:1, 2-18:1) acyltransferase, mitochondrial membrane | monolysocardiolipin (2-16:1, 3-16:1, 4-16:1) + phosphatidylcholine (1-18:1, 2-18:1) <-> cardiolipin (1-18:1, 2-16:1, 3-16:1, 4-16:1) + 1-acylglycerophosphocholine (18:1) | cytoplasm | - | TAZ1 | -
MLCL (2-16:1, 3-16:1, 4-16:1):PC (1-16:0, 2-18:1) acyltransferase, mitochondrial membrane | monolysocardiolipin (2-16:1, 3-16:1, 4-16:1) + phosphatidylcholine (1-16:0, 2-18:1) <-> cardiolipin (1-18:1, 2-16:1, 3-16:1, 4-16:1) + 1-acylglycerophosphocholine (16:0) | cytoplasm | - | TAZ1 | -
MLCL (2-16:1, 3-16:1, 4-16:1):PC (1-16:1, 2-18:1) acyltransferase, mitochondrial membrane | monolysocardiolipin (2-16:1, 3-16:1, 4-16:1) + phosphatidylcholine (1-16:1, 2-18:1) <-> cardiolipin (1-18:1, 2-16:1, 3-16:1, 4-16:1) + 1-acylglycerophosphocholine (16:1) | cytoplasm | - | TAZ1 | -
MLCL (2-16:1, 3-16:1, 4-16:1):PC (1-18:0, 2-18:1) acyltransferase, mitochondrial membrane | monolysocardiolipin (2-16:1, 3-16:1, 4-16:1) + phosphatidylcholine (1-18:0, 2-18:1) <-> cardiolipin (1-18:1, 2-16:1, 3-16:1, 4-16:1) + 1-acylglycerophosphocholine (18:0) | cytoplasm | - | TAZ1 | -
MLCL (1-18:1, 2-16:1, 4-16:1):PC (1-16:0, 2-16:1) acyltransferase, mitochondrial membrane | monolysocardiolipin (1-18:1, 2-16:1, 4-16:1) + phosphatidylcholine (1-16:0, 2-16:1) <-> cardiolipin (1-18:1, 2-16:1, 3-16:1, 4-16:1) + 1-acylglycerophosphocholine (16:0) | cytoplasm | - | TAZ1 | -
MLCL (1-18:1, 2-16:1, 4-16:1):PC (1-16:1, 2-16:1) acyltransferase, mitochondrial membrane | monolysocardiolipin (1-18:1, 2-16:1, 4-16:1) + phosphatidylcholine (1-16:1, 2-16:1) <-> cardiolipin (1-18:1, 2-16:1, 3-16:1, 4-16:1) + 1-acylglycerophosphocholine (16:1) | cytoplasm | - | TAZ1 | -
MLCL (1-18:1, 2-16:1, 4-16:1):PC (1-18:0, 2-16:1) acyltransferase, mitochondrial membrane | monolysocardiolipin (1-18:1, 2-16:1, 4-16:1) + phosphatidylcholine (1-18:0, 2-16:1) <-> cardiolipin (1-18:1, 2-16:1, 3-16:1, 4-16:1) + 1-acylglycerophosphocholine (18:0) | cytoplasm | - | TAZ1 | -
MLCL (1-18:1, 2-16:1, 4-16:1):PC (1-18:1, 2-16:1) acyltransferase, mitochondrial membrane | monolysocardiolipin (1-18:1, 2-16:1, 4-16:1) + phosphatidylcholine (1-18:1, 2-16:1) <-> cardiolipin (1-18:1, 2-16:1, 3-16:1, 4-16:1) + 1-acylglycerophosphocholine (18:1) | cytoplasm | - | TAZ1 | -
MLCL (2-16:1, 3-18:0, 4-16:1):PC (1-18:1, 2-16:1) acyltransferase, mitochondrial membrane | monolysocardiolipin (2-16:1, 3-18:0, 4-16:1) + phosphatidylcholine (1-18:1, 2-16:1) <-> cardiolipin (1-16:1, 2-16:1, 3-18:0, 4-16:1) + 1-acylglycerophosphocholine (18:1) | cytoplasm | - | TAZ1 | -
MLCL (2-16:1, 3-18:0, 4-16:1):PC (1-16:0, 2-16:1) acyltransferase, mitochondrial membrane | monolysocardiolipin (2-16:1, 3-18:0, 4-16:1) + phosphatidylcholine (1-16:0, 2-16:1) <-> cardiolipin (1-16:1, 2-16:1, 3-18:0, 4-16:1) + 1-acylglycerophosphocholine (16:0) | cytoplasm | - | TAZ1 | -
MLCL (2-16:1, 3-18:0, 4-16:1):PC (1-16:1, 2-16:1) acyltransferase, mitochondrial membrane | monolysocardiolipin (2-16:1, 3-18:0, 4-16:1) + phosphatidylcholine (1-16:1, 2-16:1) <-> cardiolipin (1-16:1, 2-16:1, 3-18:0, 4-16:1) + 1-acylglycerophosphocholine (16:1) | cytoplasm | - | TAZ1 | -
MLCL (2-16:1, 3-18:0, 4-16:1):PC (1-18:0, 2-16:1) acyltransferase, mitochondrial membrane | monolysocardiolipin (2-16:1, 3-18:0, 4-16:1) + phosphatidylcholine (1-18:0, 2-16:1) <-> cardiolipin (1-16:1, 2-16:1, 3-18:0, 4-16:1) + 1-acylglycerophosphocholine (18:0) | cytoplasm | - | TAZ1 | -
MLCL (2-16:1, 3-18:0, 4-16:1):PC (1-18:0, 2-18:1) acyltransferase, mitochondrial membrane | monolysocardiolipin (2-16:1, 3-18:0, 4-16:1) + phosphatidylcholine (1-18:0, 2-18:1) <-> cardiolipin (1-18:1, 2-16:1, 3-18:0, 4-16:1) + 1-acylglycerophosphocholine (18:0) | cytoplasm | - | TAZ1 | -
MLCL (2-16:1, 3-18:0, 4-16:1):PC (1-16:0, 2-18:1) acyltransferase, mitochondrial membrane | monolysocardiolipin (2-16:1, 3-18:0, 4-16:1) + phosphatidylcholine (1-16:0, 2-18:1) <-> cardiolipin (1-18:1, 2-16:1, 3-18:0, 4-16:1) + 1-acylglycerophosphocholine (16:0) | cytoplasm | - | TAZ1 | -
MLCL (2-16:1, 3-18:0, 4-16:1):PC (1-16:1, 2-18:1) acyltransferase, mitochondrial membrane | monolysocardiolipin (2-16:1, 3-18:0, 4-16:1) + phosphatidylcholine (1-16:1, 2-18:1) <-> cardiolipin (1-18:1, 2-16:1, 3-18:0, 4-16:1) + 1-acylglycerophosphocholine (16:1) | cytoplasm | - | TAZ1 | -
MLCL (2-16:1, 3-18:0, 4-16:1):PC (1-18:1, 2-18:1) acyltransferase, mitochondrial membrane | monolysocardiolipin (2-16:1, 3-18:0, 4-16:1) + phosphatidylcholine (1-18:1, 2-18:1) <-> cardiolipin (1-18:1, 2-16:1, 3-18:0, 4-16:1) + 1-acylglycerophosphocholine (18:1) | cytoplasm | - | TAZ1 | -
MLCL (2-16:1, 3-18:1, 4-16:1):PC (1-18:1, 2-16:1) acyltransferase, mitochondrial membrane | monolysocardiolipin (2-16:1, 3-18:1, 4-16:1) + phosphatidylcholine (1-18:1, 2-16:1) <-> cardiolipin (1-16:1, 2-16:1, 3-18:1, 4-16:1) + 1-acylglycerophosphocholine (18:1) | cytoplasm | - | TAZ1 | -
MLCL (2-16:1, 3-18:1, 4-16:1):PC (1-16:0, 2-16:1) acyltransferase, mitochondrial membrane | monolysocardiolipin (2-16:1, 3-18:1, 4-16:1) + phosphatidylcholine (1-16:0, 2-16:1) <-> cardiolipin (1-16:1, 2-16:1, 3-18:1, 4-16:1) + 1-acylglycerophosphocholine (16:0) | cytoplasm | - | TAZ1 | -
MLCL (2-16:1, 3-18:1, 4-16:1):PC (1-16:1, 2-16:1) acyltransferase, mitochondrial membrane | monolysocardiolipin (2-16:1, 3-18:1, 4-16:1) + phosphatidylcholine (1-16:1, 2-16:1) <-> cardiolipin (1-16:1, 2-16:1, 3-18:1, 4-16:1) + 1-acylglycerophosphocholine (16:1) | cytoplasm | - | TAZ1 | -
MLCL (2-16:1, 3-18:1, 4-16:1):PC (1-18:0, 2-16:1) acyltransferase, mitochondrial membrane | monolysocardiolipin (2-16:1, 3-18:1, 4-16:1) + phosphatidylcholine (1-18:0, 2-16:1) <-> cardiolipin (1-16:1, 2-16:1, 3-18:1, 4-16:1) + 1-acylglycerophosphocholine (18:0) | cytoplasm | - | TAZ1 | -
MLCL (1-16:1, 2-16:1, 4-16:1):PC (1-16:0, 2-18:1) acyltransferase, mitochondrial membrane | monolysocardiolipin (1-16:1, 2-16:1, 4-16:1) + phosphatidylcholine (1-16:0, 2-18:1) <-> cardiolipin (1-16:1, 2-16:1, 3-18:1, 4-16:1) + 1-acylglycerophosphocholine (16:0) | cytoplasm | - | TAZ1 | -
MLCL (1-16:1, 2-16:1, 4-16:1):PC (1-16:1, 2-18:1) acyltransferase, mitochondrial membrane | monolysocardiolipin (1-16:1, 2-16:1, 4-16:1) + phosphatidylcholine (1-16:1, 2-18:1) <-> cardiolipin (1-16:1, 2-16:1, 3-18:1, 4-16:1) + 1-acylglycerophosphocholine (16:1) | cytoplasm | - | TAZ1 | -
MLCL (1-16:1, 2-16:1, 4-16:1):PC (1-18:0, 2-18:1) acyltransferase, mitochondrial membrane | monolysocardiolipin (1-16:1, 2-16:1, 4-16:1) + phosphatidylcholine (1-18:0, 2-18:1) <-> cardiolipin (1-16:1, 2-16:1, 3-18:1, 4-16:1) + 1-acylglycerophosphocholine (18:0) | cytoplasm | - | TAZ1 | -
MLCL (1-16:1, 2-16:1, 4-16:1):PC (1-18:1, 2-18:1) acyltransferase, mitochondrial membrane | monolysocardiolipin (1-16:1, 2-16:1, 4-16:1) + phosphatidylcholine (1-18:1, 2-18:1) <-> cardiolipin (1-16:1, 2-16:1, 3-18:1, 4-16:1) + 1-acylglycerophosphocholine (18:1) | cytoplasm | - | TAZ1 | -
MLCL (2-16:1, 3-18:1, 4-16:1):PC (1-18:1, 2-18:1) acyltransferase, mitochondrial membrane | monolysocardiolipin (2-16:1, 3-18:1, 4-16:1) + phosphatidylcholine (1-18:1, 2-18:1) <-> cardiolipin (1-18:1, 2-16:1, 3-18:1, 4-16:1) + 1-acylglycerophosphocholine (18:1) | cytoplasm | - | TAZ1 | -
MLCL (2-16:1, 3-18:1, 4-16:1):PC (1-16:0, 2-18:1) acyltransferase, mitochondrial membrane | monolysocardiolipin (2-16:1, 3-18:1, 4-16:1) + phosphatidylcholine (1-16:0, 2-18:1) <-> cardiolipin (1-18:1, 2-16:1, 3-18:1, 4-16:1) + 1-acylglycerophosphocholine (16:0) | cytoplasm | - | TAZ1 | -
MLCL (2-16:1, 3-18:1, 4-16:1):PC (1-16:1, 2-18:1) acyltransferase, mitochondrial membrane | monolysocardiolipin (2-16:1, 3-18:1, 4-16:1) + phosphatidylcholine (1-16:1, 2-18:1) <-> cardiolipin (1-18:1, 2-16:1, 3-18:1, 4-16:1) + 1-acylglycerophosphocholine (16:1) | cytoplasm | - | TAZ1 | -
MLCL (2-16:1, 3-18:1, 4-16:1):PC (1-18:0, 2-18:1) acyltransferase, mitochondrial membrane | monolysocardiolipin (2-16:1, 3-18:1, 4-16:1) + phosphatidylcholine (1-18:0, 2-18:1) <-> cardiolipin (1-18:1, 2-16:1, 3-18:1, 4-16:1) + 1-acylglycerophosphocholine (18:0) | cytoplasm | - | TAZ1 | -
MLCL (1-18:1, 2-16:1, 4-16:1):PC (1-16:0, 2-18:1) acyltransferase, mitochondrial membrane | monolysocardiolipin (1-18:1, 2-16:1, 4-16:1) + phosphatidylcholine (1-16:0, 2-18:1) <-> cardiolipin (1-18:1, 2-16:1, 3-18:1, 4-16:1) + 1-acylglycerophosphocholine (16:0) | cytoplasm | - | TAZ1 | -
MLCL (1-18:1, 2-16:1, 4-16:1):PC (1-16:1, 2-18:1) acyltransferase, mitochondrial membrane | monolysocardiolipin (1-18:1, 2-16:1, 4-16:1) + phosphatidylcholine (1-16:1, 2-18:1) <-> cardiolipin (1-18:1, 2-16:1, 3-18:1, 4-16:1) + 1-acylglycerophosphocholine (16:1) | cytoplasm | - | TAZ1 | -
MLCL (1-18:1, 2-16:1, 4-16:1):PC (1-18:0, 2-18:1) acyltransferase, mitochondrial membrane | monolysocardiolipin (1-18:1, 2-16:1, 4-16:1) + phosphatidylcholine (1-18:0, 2-18:1) <-> cardiolipin (1-18:1, 2-16:1, 3-18:1, 4-16:1) + 1-acylglycerophosphocholine (18:0) | cytoplasm | - | TAZ1 | -
MLCL (1-18:1, 2-16:1, 4-16:1):PC (1-18:1, 2-18:1) acyltransferase, mitochondrial membrane | monolysocardiolipin (1-18:1, 2-16:1, 4-16:1) + phosphatidylcholine (1-18:1, 2-18:1) <-> cardiolipin (1-18:1, 2-16:1, 3-18:1, 4-16:1) + 1-acylglycerophosphocholine (18:1) | cytoplasm | - | TAZ1 | -
MLCL (2-16:1, 3-16:0, 4-18:1):PC (1-18:1, 2-16:1) acyltransferase, mitochondrial membrane | monolysocardiolipin (2-16:1, 3-16:0, 4-18:1) + phosphatidylcholine (1-18:1, 2-16:1) <-> cardiolipin (1-16:1, 2-16:1, 3-16:0, 4-18:1) + 1-acylglycerophosphocholine (18:1) | cytoplasm | - | TAZ1 | -
CL (1-16:1, 2-16:1, 3-16:0, 4-18:1) phospholipase (3-position), mitochondrial membrane | H2O + cardiolipin (1-16:1, 2-16:1, 3-16:0, 4-18:1) -> H+ + palmitate + monolysocardiolipin (1-16:1, 2-16:1, 4-18:1) | cytoplasm | - | CLD1 | -
MLCL (1-16:1, 2-16:1, 4-18:1):PC (1-16:0, 2-16:1) acyltransferase, mitochondrial membrane | monolysocardiolipin (1-16:1, 2-16:1, 4-18:1) + phosphatidylcholine (1-16:0, 2-16:1) <-> cardiolipin (1-16:1, 2-16:1, 3-16:1, 4-18:1) + 1-acylglycerophosphocholine (16:0) | cytoplasm | - | TAZ1 | -
MLCL (2-16:1, 3-16:1, 4-18:1):PC (1-16:0, 2-16:1) acyltransferase, mitochondrial membrane | monolysocardiolipin (2-16:1, 3-16:1, 4-18:1) + phosphatidylcholine (1-16:0, 2-16:1) <-> cardiolipin (1-16:1, 2-16:1, 3-16:1, 4-18:1) + 1-acylglycerophosphocholine (16:0) | cytoplasm | - | TAZ1 | -
MLCL (2-16:1, 3-16:1, 4-18:1):PC (1-16:1, 2-16:1) acyltransferase, mitochondrial membrane | monolysocardiolipin (2-16:1, 3-16:1, 4-18:1) + phosphatidylcholine (1-16:1, 2-16:1) <-> cardiolipin (1-16:1, 2-16:1, 3-16:1, 4-18:1) + 1-acylglycerophosphocholine (16:1) | cytoplasm | - | TAZ1 | -
MLCL (2-16:1, 3-16:1, 4-18:1):PC (1-18:0, 2-16:1) acyltransferase, mitochondrial membrane | monolysocardiolipin (2-16:1, 3-16:1, 4-18:1) + phosphatidylcholine (1-18:0, 2-16:1) <-> cardiolipin (1-16:1, 2-16:1, 3-16:1, 4-18:1) + 1-acylglycerophosphocholine (18:0) | cytoplasm | - | TAZ1 | -
MLCL (2-16:1, 3-16:1, 4-18:1):PC (1-18:1, 2-16:1) acyltransferase, mitochondrial membrane | monolysocardiolipin (2-16:1, 3-16:1, 4-18:1) + phosphatidylcholine (1-18:1, 2-16:1) <-> cardiolipin (1-16:1, 2-16:1, 3-16:1, 4-18:1) + 1-acylglycerophosphocholine (18:1) | cytoplasm | - | TAZ1 | -
MLCL (1-16:1, 2-16:1, 4-18:1):PC (1-16:1, 2-16:1) acyltransferase, mitochondrial membrane | monolysocardiolipin (1-16:1, 2-16:1, 4-18:1) + phosphatidylcholine (1-16:1, 2-16:1) <-> cardiolipin (1-16:1, 2-16:1, 3-16:1, 4-18:1) + 1-acylglycerophosphocholine (16:1) | cytoplasm | - | TAZ1 | -
MLCL (1-16:1, 2-16:1, 4-18:1):PC (1-18:0, 2-16:1) acyltransferase, mitochondrial membrane | monolysocardiolipin (1-16:1, 2-16:1, 4-18:1) + phosphatidylcholine (1-18:0, 2-16:1) <-> cardiolipin (1-16:1, 2-16:1, 3-16:1, 4-18:1) + 1-acylglycerophosphocholine (18:0) | cytoplasm | - | TAZ1 | -
MLCL (1-16:1, 2-16:1, 4-18:1):PC (1-18:1, 2-16:1) acyltransferase, mitochondrial membrane | monolysocardiolipin (1-16:1, 2-16:1, 4-18:1) + phosphatidylcholine (1-18:1, 2-16:1) <-> cardiolipin (1-16:1, 2-16:1, 3-16:1, 4-18:1) + 1-acylglycerophosphocholine (18:1) | cytoplasm | - | TAZ1 | -
MLCL (2-16:1, 3-16:0, 4-18:1):PC (1-18:1, 2-18:1) acyltransferase, mitochondrial membrane | monolysocardiolipin (2-16:1, 3-16:0, 4-18:1) + phosphatidylcholine (1-18:1, 2-18:1) <-> cardiolipin (1-18:1, 2-16:1, 3-16:0, 4-18:1) + 1-acylglycerophosphocholine (18:1) | cytoplasm | - | TAZ1 | -
MLCL (2-16:1, 3-16:0, 4-18:1):PC (1-16:0, 2-18:1) acyltransferase, mitochondrial membrane | monolysocardiolipin (2-16:1, 3-16:0, 4-18:1) + phosphatidylcholine (1-16:0, 2-18:1) <-> cardiolipin (1-18:1, 2-16:1, 3-16:0, 4-18:1) + 1-acylglycerophosphocholine (16:0) | cytoplasm | - | TAZ1 | -
MLCL (2-16:1, 3-16:0, 4-18:1):PC (1-16:1, 2-18:1) acyltransferase, mitochondrial membrane | monolysocardiolipin (2-16:1, 3-16:0, 4-18:1) + phosphatidylcholine (1-16:1, 2-18:1) <-> cardiolipin (1-18:1, 2-16:1, 3-16:0, 4-18:1) + 1-acylglycerophosphocholine (16:1) | cytoplasm | - | TAZ1 | -
MLCL (2-16:1, 3-16:0, 4-18:1):PC (1-18:0, 2-18:1) acyltransferase, mitochondrial membrane | monolysocardiolipin (2-16:1, 3-16:0, 4-18:1) + phosphatidylcholine (1-18:0, 2-18:1) <-> cardiolipin (1-18:1, 2-16:1, 3-16:0, 4-18:1) + 1-acylglycerophosphocholine (18:0) | cytoplasm | - | TAZ1 | -
MLCL (2-16:1, 3-16:0, 4-18:1):PC (1-18:0, 2-16:1) acyltransferase, mitochondrial membrane | monolysocardiolipin (2-16:1, 3-16:0, 4-18:1) + phosphatidylcholine (1-18:0, 2-16:1) <-> cardiolipin (1-16:1, 2-16:1, 3-16:0, 4-18:1) + 1-acylglycerophosphocholine (18:0) | cytoplasm | - | TAZ1 | -
MLCL (2-16:1, 3-16:0, 4-18:1):PC (1-16:0, 2-16:1) acyltransferase, mitochondrial membrane | monolysocardiolipin (2-16:1, 3-16:0, 4-18:1) + phosphatidylcholine (1-16:0, 2-16:1) <-> cardiolipin (1-16:1, 2-16:1, 3-16:0, 4-18:1) + 1-acylglycerophosphocholine (16:0) | cytoplasm | - | TAZ1 | -
MLCL (2-16:1, 3-16:0, 4-18:1):PC (1-16:1, 2-16:1) acyltransferase, mitochondrial membrane | monolysocardiolipin (2-16:1, 3-16:0, 4-18:1) + phosphatidylcholine (1-16:1, 2-16:1) <-> cardiolipin (1-16:1, 2-16:1, 3-16:0, 4-18:1) + 1-acylglycerophosphocholine (16:1) | cytoplasm | - | TAZ1 | -
MLCL (2-16:1, 3-16:1, 4-18:1):PC (1-16:1, 2-18:1) acyltransferase, mitochondrial membrane | monolysocardiolipin (2-16:1, 3-16:1, 4-18:1) + phosphatidylcholine (1-16:1, 2-18:1) <-> cardiolipin (1-18:1, 2-16:1, 3-16:1, 4-18:1) + 1-acylglycerophosphocholine (16:1) | cytoplasm | - | TAZ1 | -
MLCL (2-16:1, 3-16:1, 4-18:1):PC (1-16:0, 2-18:1) acyltransferase, mitochondrial membrane | monolysocardiolipin (2-16:1, 3-16:1, 4-18:1) + phosphatidylcholine (1-16:0, 2-18:1) <-> cardiolipin (1-18:1, 2-16:1, 3-16:1, 4-18:1) + 1-acylglycerophosphocholine (16:0) | cytoplasm | - | TAZ1 | -
MLCL (2-16:1, 3-16:1, 4-18:1):PC (1-18:0, 2-18:1) acyltransferase, mitochondrial membrane | monolysocardiolipin (2-16:1, 3-16:1, 4-18:1) + phosphatidylcholine (1-18:0, 2-18:1) <-> cardiolipin (1-18:1, 2-16:1, 3-16:1, 4-18:1) + 1-acylglycerophosphocholine (18:0) | cytoplasm | - | TAZ1 | -
MLCL (2-16:1, 3-16:1, 4-18:1):PC (1-18:1, 2-18:1) acyltransferase, mitochondrial membrane | monolysocardiolipin (2-16:1, 3-16:1, 4-18:1) + phosphatidylcholine (1-18:1, 2-18:1) <-> cardiolipin (1-18:1, 2-16:1, 3-16:1, 4-18:1) + 1-acylglycerophosphocholine (18:1) | cytoplasm | - | TAZ1 | -
MLCL (1-18:1, 2-16:1, 4-18:1):PC (1-16:0, 2-16:1) acyltransferase, mitochondrial membrane | monolysocardiolipin (1-18:1, 2-16:1, 4-18:1) + phosphatidylcholine (1-16:0, 2-16:1) <-> cardiolipin (1-18:1, 2-16:1, 3-16:1, 4-18:1) + 1-acylglycerophosphocholine (16:0) | cytoplasm | - | TAZ1 | -

Subsystem: Glycerophospholipid metabolism